Tetrahydrobiopterin metabolism in Edwardsiella tarda ATCC 23685
Subsystem of AGORA2 Edwardsiella tarda ATCC 23685, a genome-scale metabolic model of Edwardsiella tarda ATCC 23685, version 2.01. It holds 3 reactions and 2 genes.

reaction | equation | compartment | EC | gene rule | PMID
6, 7-Dihydropteridine Reductase | 6,7-dihydrobiopterin + H+ + NADH -> NAD+ + 5,6,7,8-tetrahydrobiopterin | cytosol | 1.5.1.34 | 500638.3.peg.1019 | -
GTP Cyclohydrolase I | GTP + H2O -> 7,8-dihydroneopterin 3-triphosphate(4-) + Formate + H+ | cytosol | 3.5.4.16 | 500638.3.2140_1.peg | -
NADPH:6, 7-Dihydropteridine Oxidoreductase Ec:1.5.1.34 | 6,7-dihydrobiopterin + H+ + NADPH -> NADP+ + 5,6,7,8-tetrahydrobiopterin | cytosol | - | 500638.3.peg.1019 | -

Genes: 500638.3.peg.1019, 500638.3.2140_1.peg